One subsystem of CP024478 (sDiegoMart/coralme), a genome-scale metabolic model of an organism or community that the file does not name: 37 reactions and 40 genes.
The model file names no subsystems; reactions are grouped by the subsystem or pathway that their identifiers have in BiGG, VMH, KEGG or MetaCyc, so a group may be only a fragment of its pathway.

1. Acetylornithine deacetylase, EC 3.5.1.14, 3.5.1.16, 2.3.1.1, 2.3.1.35
   H2O + N2-Acetyl-L-ornithine -> Acetate + Ornithine  (cytosol)
   Genes: G_PA14_68770 or G_PA14_57210

2. Ornithine carbamoyltransferase, EC 2.1.3.3
   Ornithine + Carbamoyl phosphate <-> Phosphate + H+ + L-Citrulline  (cytosol)
   Genes: G_PA14_18610 and G_PA14_68340

3. Argininosuccinate synthase, EC 6.3.4.5
   ATP + L-Aspartate + L-Citrulline -> H+ + AMP + Diphosphate + N(omega)-(L-Arginino)succinate  (cytosol)
   Genes: G_PA14_18740

4. Argininosuccinate lyase, EC 4.3.2.1
   N(omega)-(L-Arginino)succinate <-> Fumarate + L-Arginine  (cytosol)
   Genes: G_PA14_69500

5. Arginine decarboxylase, EC 4.1.1.19
   H+ + L-Arginine -> CO2 + Agmatine  (cytosol)
   Genes: G_PA14_63990 or G_PA14_41020

6. L Arginine pyruvate transaminase, EC 2.6.1.84
   Pyruvate + L-Arginine <-> L-Alanine + 2-Oxoarginine  (cytosol)
   Genes: G_PA14_65770

7. Arginine succinyltransferase, EC 2.3.1.109
   Succinyl-CoA + L-Arginine -> H+ + CoA + N2-Succinyl-L-arginine  (cytosol)
   Genes: G_PA14_52690 and G_PA14_52700

8. Succinylarginine dihydrolase, EC 3.5.3.23
   2 H2O + 2 H+ + N2-Succinyl-L-arginine -> 2 Ammonium + CO2 + N2-Succinyl-L-ornithine  (cytosol)
   Genes: G_PA14_52660

9. Succinylornithine transaminase, EC 2.6.1.81, 2.6.1.11, 2.6.1.17
   2-Oxoglutarate + N2-Succinyl-L-ornithine -> L-Glutamate + N2-Succinyl-L-glutamate 5-semialdehyde  (cytosol)
   Genes: G_PA14_52720

10. N-acetylglutamate synthase, EC 2.3.1.1, 2.3.1.35
   L-Glutamate + Acetyl-CoA -> H+ + CoA + N-Acetyl-L-glutamate  (cytosol)
   Genes: G_PA14_68740 or G_PA14_57210

11. Acetylglutamate kinase, EC 2.7.2.8
   ATP + N-Acetyl-L-glutamate -> ADP + N-Acetyl-L-glutamyl 5-phosphate  (cytosol)
   Genes: G_PA14_70280

12. N-acetyl-g-glutamyl-phosphate reductase, EC 1.2.1.38
   Phosphate + NADP+ + N-Acetyl-L-glutamate 5-semialdehyde <-> H+ + NADPH + N-Acetyl-L-glutamyl 5-phosphate  (cytosol)
   Genes: G_PA14_08480

13. Acetylornithine transaminase, EC 2.6.1.11, 2.6.1.17
   2-Oxoglutarate + N2-Acetyl-L-ornithine <-> L-Glutamate + N-Acetyl-L-glutamate 5-semialdehyde  (cytosol)
   Genes: G_PA14_52720

14. N-acetylornithine deacetylase, EC 3.5.1.16
   H2O + N-Acetyl-L-glutamate 5-semialdehyde -> Acetate + L-Glutamate 5-semialdehyde  (cytosol)
   Genes: G_PA14_68770

15. L-glutamate 5-semialdehyde dehydratase (spontaneous)
   L-Glutamate 5-semialdehyde -> H2O + H+ + 1-Pyrroline-5-carboxylate  (cytosol)
   Genes: G_PA_s0001

16. Pyrroline-5-carboxylate reductase, EC 1.5.1.2
   2 H+ + NADPH + 1-Pyrroline-5-carboxylate -> NADP+ + L-Proline  (cytosol)
   Genes: G_PA14_05150

17. Glutamate 5-kinase, EC 2.7.2.11
   ATP + L-Glutamate -> ADP + L-Glutamate 5-phosphate  (cytosol)
   Genes: G_PA14_60420

18. Glutamate-5-semialdehyde dehydrogenase, EC 1.2.1.41
   H+ + NADPH + L-Glutamate 5-phosphate -> Phosphate + NADP+ + L-Glutamate 5-semialdehyde  (cytosol)
   Genes: G_PA14_12010

19. 2-keto-4-methylthiobutyrate transamination, EC 2.6.1.5, 2.6.1.57, 2.6.1.-
   L-Glutamate + 2-keto-4-methylthiobutyrate -> 2-Oxoglutarate + L-Methionine  (cytosol)
   Genes: G_PA14_14940

20. 4-aminobutyrate transaminase, EC 2.6.1.19, 2.6.1.22
   2-Oxoglutarate + 4-Aminobutanoate -> L-Glutamate + Succinic semialdehyde  (cytosol)
   Genes: G_PA14_03450

21. Succinate-semialdehyde dehydrogenase (NADP), EC 1.2.1.16, 1.2.1.79, 1.2.1.20
   H2O + NADP+ + Succinic semialdehyde -> 2 H+ + NADPH + Succinate  (cytosol)
   Genes: G_PA14_03430

22. Putrescine Transaminase, EC 2.6.1.29, 2.6.1.82, 2.6.1.-
   2-Oxoglutarate + Putrescine -> L-Glutamate + 4-Aminobutanal  (cytosol)
   Genes: G_PA14_03900

23. Aminobutyraldehyde dehydrogenase, EC 1.2.1.-, 1.2.1.19, 1.2.1.3, 1.2.1.54
   H2O + NAD+ + 4-Aminobutanal -> 2 H+ + NADH + 4-Aminobutanoate  (cytosol)
   Genes: G_PA14_70140 or G_PA14_35880

24. Succinylglutamic semialdehyde dehydrogenase, EC 1.2.1.71
   H2O + NAD+ + N2-Succinyl-L-glutamate 5-semialdehyde -> 2 H+ + NADH + N2-Succinyl-L-glutamate  (cytosol)
   Genes: G_PA14_52670

25. Succinylglutamate desuccinylase, EC 3.5.1.96
   H2O + N2-Succinyl-L-glutamate -> L-Glutamate + Succinate  (cytosol)
   Genes: G_PA14_52630

26. L-Arginine amidinohydrolase, EC 3.5.3.17, 3.5.3.8, 3.5.3.7
   H2O + L-Arginine -> Ornithine + Urea  (cytosol)
   Genes: G_PA14_46070

27. Ornithine cyclodeaminase, EC 4.3.1.12, 1.4.1.-
   Ornithine -> Ammonium + L-Proline  (cytosol)
   Genes: G_PA14_14020

28. Ornithine Decarboxylase, EC 4.1.1.17
   H+ + Ornithine -> CO2 + Putrescine  (cytosol)
   Genes: G_PA14_58630

29. Spermidine synthase, EC 2.5.1.16
   S-Adenosylmethioninamine + Putrescine -> H+ + 5-Methylthioadenosine + Spermidine  (cytosol)
   Genes: G_PA14_42690

30. 5  methylthioadenosine phosphorylase, EC 2.4.2.28, 2.4.2.44
   Phosphate + 5-Methylthioadenosine -> Adenine + 5-Methylthio-5-deoxy-D-ribose 1-phosphate  (cytosol)
   Genes: G_PA14_25210

31. 5-methylthioribose-1-phosphate isomerase, EC 5.3.1.23
   5-Methylthio-5-deoxy-D-ribose 1-phosphate <-> 5-Methylthio-5-deoxy-D-ribulose 1-phosphate  (cytosol)
   Genes: G_PA14_23250

32. 5-Methylthio-5-deoxy-D-ribulose 1-phosphate dehydratase, EC 4.2.1.109
   5-Methylthio-5-deoxy-D-ribulose 1-phosphate -> H2O + 2,3-diketo-5-methylthio-1-phosphopentane  (cytosol)
   Genes: G_PA14_42740

33. Adenosylmethionine decarboxylase, EC 4.1.1.50
   H+ + S-Adenosyl-L-methionine -> CO2 + S-Adenosylmethioninamine  (cytosol)
   Genes: G_PA14_08390

34. Aminopeptidase (pro-gly), EC 3.4.11.1, 3.4.11.2
   H2O + L-Prolinylglycine -> Glycine + L-Proline  (cytosol)
   Genes: G_PA14_14470 or G_PA14_24270

35. 4 Guanidinobutanoate, EC 1.2.1.54, 1.2.1.-
   H2O + NAD+ + 4-Guanidinobutanal -> 2 H+ + NADH + 4 Guanidinobutanoate  (cytosol)
   Genes: G_PA14_70140

36. 4-Guanidinobutanoate amidinohydrolase, EC 3.5.3.7
   H2O + 4 Guanidinobutanoate -> 4-Aminobutanoate + Urea  (cytosol)
   Genes: G_PA14_46070

37. Carbamoyl-phosphate synthase (glutamine-hydrolysing), EC 6.3.5.5
   2 ATP + H2O + Bicarbonate + L-Glutamine -> 2 ADP + L-Glutamate + Phosphate + 2 H+ + Carbamoyl phosphate  (cytosol)
   Genes: G_PA14_62910 and G_PA14_62930

Genes: G_PA14_03450, G_PA14_70140, G_PA14_35880, G_PA14_70280, G_PA14_68740, G_PA14_57210, G_PA14_68770, G_PA14_52720, G_PA14_08390, G_PA14_08480, G_PA14_14470, G_PA14_24270, G_PA14_63990, G_PA14_41020, G_PA14_69500, G_PA14_18740, G_PA14_65770, G_PA14_52690, G_PA14_52700, G_PA_s0001, G_PA14_12010, G_PA14_60420, G_PA14_46070, G_PA14_42740, G_PA14_25210, G_PA14_23250, G_PA14_18610, G_PA14_68340, G_PA14_14020, G_PA14_58630, G_PA14_05150, G_PA14_03900, G_PA14_52660, G_PA14_52630, G_PA14_52670, G_PA14_42690, G_PA14_03430, G_PA14_62910, G_PA14_62930, G_PA14_14940

Subsystem: Arginine and proline metabolism